# Cardiolipin Biosynthesis CL(14:0/20:2(11Z,14Z)/16:1(9Z)/22:5(4Z,7Z,10Z,13Z,16Z)) (PW203394)

Organism: Homo sapiens
Category: Metabolic

## Reactions among these elements
1. Dihydroxyacetone phosphate + NADH => Glycerol 3-phosphate + NAD; catalysed by Glycerol-3-phosphate dehydrogenase [NAD(+)], cytoplasmic (GPD1)
2. Tetradecanoyl-CoA  + Glycerol 3-phosphate => Coenzyme A + LysoPA(14:0/0:0); catalysed by Glycerol-3-phosphate acyltransferase (GPAM), glycerol-3-phosphate acyltransferase
3. LysoPA(14:0/0:0) + Eicosadienoyl-CoA => Coenzyme A + PA(14:0/20:2(11Z,14Z)); catalysed by 1-Acyl-sn-glycerol-3-phosphate acyltransferase epsilon

## Proteins
Glycerol-3-phosphate dehydrogenase [NAD(+)], cytoplasmic (GPD1, P21695); 1-Acyl-sn-glycerol-3-phosphate acyltransferase epsilon (AGPAT5, Q9NUQ2); Phosphatidate cytidylyltransferase 2 (CDS2, O95674); CDP-diacylglycerol--glycerol-3-phosphate 3-phosphatidyltransferase, mitochondrial (PGS1, Q32NB8); Phosphatidylglycerophosphatase and protein-tyrosine phosphatase 1 (PTPMT1, Q8WUK0); Cardiolipin synthase (CRLS1, Q9UJA2); Glycerol-3-phosphate acyltransferase

## Genes in the diagram
GPAM

## Metabolites
CDP-DG(16:1(9Z)/22:5(4Z,7Z,10Z,13Z,16Z)); Coenzyme A; Cytidine monophosphate; Cytidine triphosphate; Dihydroxyacetone phosphate; Eicosadienoyl-CoA; Glycerol 3-phosphate; Hydrogen Ion; LysoPA(14:0/0:0); NAD; NADH; PA(14:0/20:2(11Z,14Z)); PG(16:0/16:0); Phosphate; Pyrophosphate; Tetradecanoyl-CoA ; Water

## Summary
Cardiolipin (CL) is an important component of the inner mitochondrial membrane where it constitutes about 20% of the total lipid composition. It is essential for the optimal function of numerous enzymes that are involved in mitochondrial energy metabolism (Wikipedia). Cardiolipin biosynthesis occurs mainly in the mitochondria, but there also exists an alternative synthesis route for CDP-diacylglycerol that takes place in the endoplasmic reticulum. This second route may supplement this pathway. All membrane-localized enzymes are coloured dark green in the image. First, dihydroxyacetone phosphate (or glycerone phosphate) from glycolysis is used by the cytosolic enzyme glycerol-3-phosphate dehydrogenase [NAD(+)] to synthesize sn-glycerol 3-phosphate. Second, the mitochondrial outer membrane enzyme glycerol-3-phosphate acyltransferase esterifies an acyl-group to the sn-1 position of sn-glycerol 3-phosphate to form 1-acyl-sn-glycerol 3-phosphate (lysophosphatidic acid or LPA). Third, the enzyme 1-acyl-sn-glycerol-3-phosphate acyltransferase converts LPA into phosphatidic acid (PA or 1,2-diacyl-sn-glycerol 3-phosphate) by esterifying an acyl-group to the sn-2 position of the glycerol backbone. PA is then transferred to the inner mitochondrial membrane to continue cardiolipin synthesis. Fourth, magnesium-dependent phosphatidate cytidylyltransferase catalyzes the conversion of PA into CDP-diacylglycerol. Fifth, CDP-diacylglycerol--glycerol-3-phosphate 3-phosphatidyltransferase synthesizes phosphatidylglycerophosphate (PGP). Sixth, phosphatidylglycerophosphatase and protein-tyrosine phosphatase dephosphorylates PGP to form phosphatidylglycerol (PG). Last, cardiolipin synthase catalyzes the synthesis of cardiolipin by transferring a phosphatidyl group from a second CDP-diacylglycerol to PG. It requires a divalent metal cation cofactor.

## References
PMID 16678169, PMID 21173190, PMID 22409430, PMID 16460752